Peptide metabolism in Klebsiella pneumoniae subsp pneumoniae KPNIH23
Subsystem of AGORA2 Klebsiella pneumoniae subsp pneumoniae KPNIH23, a genome-scale metabolic model of Klebsiella pneumoniae subsp pneumoniae KPNIH23, version 2.01. It holds 18 reactions and 8 genes.
Reactions are grouped by the subsystem they have in other AGORA2 strains.

- L-alanyl-L-aspartate + H2O <=> L-alanine + L-aspartate in the cytoplasm. Hydrolysis of L-alanyl-L-aspartate (EC 3.4.11.23), encoded by KPNIH23_RS24410 or WP_002904806.1 or KPNIH23_RS04590 or KPNIH23_RS12225 or KPNIH23_RS22365 or KPNIH23_RS18225 or KPNIH23_RS10425 or KPNIH23_RS20575 or KPNIH23_RS10425.
- L-alanyl-L-glutamine + H2O <=> L-alanine + L-glutamine in the cytoplasm. Hydrolysis of L-alanyl-L-glutamine (EC 3.4.11.23), encoded by KPNIH23_RS04590 or KPNIH23_RS24410 or WP_002904806.1 or KPNIH23_RS12225 or KPNIH23_RS22365 or KPNIH23_RS18225 or KPNIH23_RS10425 or KPNIH23_RS20575 or KPNIH23_RS10425.
- L-alanyl-L-glutamate + H2O <=> L-alanine + L-glutamate in the cytoplasm. Hydrolysis of L-alanyl-L-glutamate (EC 3.4.11.23), encoded by KPNIH23_RS24410 or WP_002904806.1 or KPNIH23_RS04590 or KPNIH23_RS12225 or KPNIH23_RS22365 or KPNIH23_RS18225 or KPNIH23_RS10425 or KPNIH23_RS20575 or KPNIH23_RS10425.
- L-alanylglycine + H2O <=> L-alanine + Glycine in the cytoplasm. Hydrolysis of L-alanylglycine (EC 3.4.11.23), encoded by KPNIH23_RS04590 or KPNIH23_RS24410 or WP_002904806.1 or KPNIH23_RS12225 or KPNIH23_RS22365 or KPNIH23_RS18225 or KPNIH23_RS10425 or KPNIH23_RS20575 or KPNIH23_RS10425.
- L-alanyl-L-histidine + H2O <=> L-alanine + L-histidine in the cytoplasm. Hydrolysis of L-alanyl-L-histidine (EC 3.4.11.23), encoded by KPNIH23_RS24410 or WP_002904806.1 or KPNIH23_RS04590 or KPNIH23_RS12225 or KPNIH23_RS22365 or KPNIH23_RS18225 or KPNIH23_RS10425 or KPNIH23_RS20575 or KPNIH23_RS10425.
- L-alanyl-L-leucine + H2O <=> L-alanine + L-leucine in the cytoplasm. Hydrolysis of L-alanyl-L-leucine (EC 3.4.11.23), encoded by KPNIH23_RS04590 or KPNIH23_RS24410 or WP_002904806.1 or KPNIH23_RS12225 or KPNIH23_RS22365 or KPNIH23_RS18225 or KPNIH23_RS10425 or KPNIH23_RS20575 or KPNIH23_RS10425.
- L-alanyl-L-threonine + H2O <=> L-alanine + L-threonine in the cytoplasm. Hydrolysis of L-alanyl-L-threonine (EC 3.4.11.23), encoded by WP_002904806.1 or KPNIH23_RS24410 or KPNIH23_RS04590 or KPNIH23_RS12225 or KPNIH23_RS22365 or KPNIH23_RS18225 or KPNIH23_RS10425 or KPNIH23_RS20575 or KPNIH23_RS10425.
- H2O + L-methionyl-L-alanine <=> L-alanine + L-methionine in the cytoplasm. Hydrolysis of L-methionyl-L-alanine (EC 3.4.11.23), encoded by KPNIH23_RS24410 or WP_002904806.1 or KPNIH23_RS04590 or KPNIH23_RS12225 or KPNIH23_RS22365 or KPNIH23_RS18225 or KPNIH23_RS10425 or KPNIH23_RS20575 or KPNIH23_RS10425.
- Glycyl-L-methionine + H2O <=> Glycine + L-methionine in the cytoplasm. Hydrolysis of Glycyl-L-methionine (EC 3.4.11.23), encoded by KPNIH23_RS04590 or KPNIH23_RS24410 or WP_002904806.1 or KPNIH23_RS12225 or KPNIH23_RS22365 or KPNIH23_RS18225 or KPNIH23_RS10425 or KPNIH23_RS20575 or KPNIH23_RS10425.
- Glycyl-L-asparagine + H2O <=> L-asparagine + Glycine in the cytoplasm. Hydrolysis of Glycyl-L-asparagine (EC 3.4.11.23), encoded by KPNIH23_RS04590 or WP_002904806.1 or KPNIH23_RS24410 or KPNIH23_RS12225 or KPNIH23_RS22365 or KPNIH23_RS18225 or KPNIH23_RS10425 or KPNIH23_RS20575 or KPNIH23_RS10425.
- Glycyl-L-aspartate + H2O <=> L-aspartate + Glycine in the cytoplasm. Hydrolysis of Glycyl-L-aspartate (EC 3.4.11.23), encoded by KPNIH23_RS04590 or WP_002904806.1 or KPNIH23_RS24410 or KPNIH23_RS12225 or KPNIH23_RS22365 or KPNIH23_RS18225 or KPNIH23_RS10425 or KPNIH23_RS20575 or KPNIH23_RS10425.
- Glycyl-L-glutamine + H2O <=> L-glutamine + Glycine in the cytoplasm. Hydrolysis of Glycyl-L-glutamine (EC 3.4.11.23), encoded by KPNIH23_RS24410 or WP_002904806.1 or KPNIH23_RS04590 or KPNIH23_RS12225 or KPNIH23_RS22365 or KPNIH23_RS18225 or KPNIH23_RS10425 or KPNIH23_RS20575 or KPNIH23_RS10425.
- Glycyl-L-glutamate + H2O <=> L-glutamate + Glycine in the cytoplasm. Hydrolysis of Glycyl-L-glutamate (EC 3.4.11.23), encoded by KPNIH23_RS24410 or WP_002904806.1 or KPNIH23_RS04590 or KPNIH23_RS12225 or KPNIH23_RS22365 or KPNIH23_RS18225 or KPNIH23_RS10425 or KPNIH23_RS20575 or KPNIH23_RS10425.
- Glycylleucine + H2O <=> Glycine + L-leucine in the cytoplasm. Hydrolysis of Glycylleucine (EC 3.4.11.2), encoded by KPNIH23_RS24410 or WP_002904806.1 or KPNIH23_RS04590 or KPNIH23_RS12225 or KPNIH23_RS22365 or KPNIH23_RS18225 or KPNIH23_RS10425 or KPNIH23_RS20575 or KPNIH23_RS10425.
- Glycylphenylalanine + H2O <=> Glycine + L-phenylalanine in the cytoplasm. Hydrolysis of Glycylphenylalanine (EC 3.4.11.2), encoded by KPNIH23_RS04590 or WP_002904806.1 or KPNIH23_RS24410 or KPNIH23_RS12225 or KPNIH23_RS22365 or KPNIH23_RS18225 or KPNIH23_RS10425 or KPNIH23_RS20575 or KPNIH23_RS10425.
- Glycylproline + H2O <=> Glycine + L-proline in the cytoplasm. Hydrolysis of Prolylglycine (EC 3.4.13.18), encoded by WP_002904806.1 or KPNIH23_RS24410 or KPNIH23_RS04590 or KPNIH23_RS12225 or KPNIH23_RS22365 or KPNIH23_RS18225 or KPNIH23_RS10425 or KPNIH23_RS20575 or KPNIH23_RS10425.
- Glycyl-L-tyrosine + H2O <=> Glycine + L-tyrosine in the cytoplasm. Hydrolysis of Glycyl-L-tyrosine (EC 3.4.11.23), encoded by KPNIH23_RS04590 or WP_002904806.1 or KPNIH23_RS24410 or KPNIH23_RS12225 or KPNIH23_RS22365 or KPNIH23_RS18225 or KPNIH23_RS10425 or KPNIH23_RS20575 or KPNIH23_RS10425.
- Gly-Cys + H2O => L-cysteine + Glycine in the cytoplasm. Gly-Cys aminopeptidase, encoded by WP_002904806.1 or KPNIH23_RS24410 or KPNIH23_RS04590 or KPNIH23_RS12225 or KPNIH23_RS22365 or KPNIH23_RS18225 or KPNIH23_RS10425 or KPNIH23_RS20575 or KPNIH23_RS10425.